Vitamins and Cofactor Biosynthesis in an organism or community that the file does not name
Subsystem of CS_bin_1_pep (JianfengLiu1/Biohydrogen_GEMs_iMeta), a genome-scale metabolic model of an organism or community that the file does not name. It holds 3 reactions and 2 genes.
The model file names no subsystems; reactions are grouped by the subsystem or pathway that their identifiers have in BiGG, VMH, KEGG or MetaCyc, so a group may be only a fragment of its pathway.

reaction | equation | compartment | EC | gene rule | PMID
ACPS: Acyl Carrier Protein Synthase | CoA + H2O -> 2 H+ + Pantetheine 4'-phosphate + Adenosine 3',5'-bisphosphate | cytosol | 3.6.1.- | - | -
PPNCL: Phosphopantothenate-cysteine ligase | D-4'-Phosphopantothenate + CTP + L-Cysteine -> N-((R)-4-Phosphopantothenoyl)-L-cysteine + CDP + H+ + Phosphate | cytosol | 6.3.2.5 | CS_bin_1_GM000634 | -
PPPGO4: Protoporphyrinogen oxidase (anaerobic, FAD) | 3 FAD + Protoporphyrinogen IX -> 3 FADH2 + Protoporphyrin | cytosol | - | CS_bin_1_GM001976 | -

Genes: CS_bin_1_GM000634, CS_bin_1_GM001976